Cardiolipin Biosynthesis CL(13:0/i-15:0/16:0/21:0) (SMP0197742)

Organism: Homo sapiens
Category: Metabolite Pathway / Metabolic

Reactions among these elements:
1. Dihydroxyacetone phosphate + NADH => Glycerol 3-phosphate + NAD; enzyme: Glycerol-3-phosphate dehydrogenase [NAD(+)], cytoplasmic (GPD1)

Proteins:
Glycerol-3-phosphate dehydrogenase [NAD(+)], cytoplasmic (GPD1, P21695); 1-Acyl-sn-glycerol-3-phosphate acyltransferase epsilon (AGPAT5, Q9NUQ2); Phosphatidate cytidylyltransferase 2 (CDS2, O95674); CDP-diacylglycerol--glycerol-3-phosphate 3-phosphatidyltransferase, mitochondrial (PGS1, Q32NB8); Phosphatidylglycerophosphatase and protein-tyrosine phosphatase 1 (PTPMT1, Q8WUK0); Cardiolipin synthase (CRLS1, Q9UJA2); Glycerol-3-phosphate acyltransferase

Genes in the diagram:
GPAM

Metabolites:
Coenzyme A; Cytidine monophosphate; Cytidine triphosphate; Dihydroxyacetone phosphate; Glycerol 3-phosphate; Hydrogen Ion; Isopentadecanoyl-CoA; NAD; NADH; PG(16:0/16:0); Phosphate; Pyrophosphate; Tridecanoyl-CoA; Water

Summary:
Cardiolipin (CL) is an important component of the inner mitochondrial membrane where it constitutes about 20% of the total lipid composition. It is essential for the optimal function of numerous enzymes that are involved in mitochondrial energy metabolism (Wikipedia). Cardiolipin biosynthesis occurs mainly in the mitochondria, but there also exists an alternative synthesis route for CDP-diacylglycerol that takes place in the endoplasmic reticulum. This second route may supplement this pathway. All membrane-localized enzymes are coloured dark green in the image. First, dihydroxyacetone phosphate (or glycerone phosphate) from glycolysis is used by the cytosolic enzyme glycerol-3-phosphate dehydrogenase [NAD(+)] to synthesize sn-glycerol 3-phosphate. Second, the mitochondrial outer membrane enzyme glycerol-3-phosphate acyltransferase esterifies an acyl-group to the sn-1 position of sn-glycerol 3-phosphate to form 1-acyl-sn-glycerol 3-phosphate (lysophosphatidic acid or LPA). Third, the enzyme 1-acyl-sn-glycerol-3-phosphate acyltransferase converts LPA into phosphatidic acid (PA or 1,2-diacyl-sn-glycerol 3-phosphate) by esterifying an acyl-group to the sn-2 position of the glycerol backbone. PA is then transferred to the inner mitochondrial membrane to continue cardiolipin synthesis. Fourth, magnesium-dependent phosphatidate cytidylyltransferase catalyzes the conversion of PA into CDP-diacylglycerol. Fifth, CDP-diacylglycerol--glycerol-3-phosphate 3-phosphatidyltransferase synthesizes phosphatidylglycerophosphate (PGP). Sixth, phosphatidylglycerophosphatase and protein-tyrosine phosphatase dephosphorylates PGP to form phosphatidylglycerol (PG). Last, cardiolipin synthase catalyzes the synthesis of cardiolipin by transferring a phosphatidyl group from a second CDP-diacylglycerol to PG. It requires a divalent metal cation cofactor.

References:
PMID 16678169, PMID 21173190, PMID 22409430, PMID 18238778, PMID 24549054, PMID 7772607, PMID 14702039, PMID 17974005